One subsystem of 658085.0 (lanl/friendlyNets), a genome-scale metabolic model of Lachnospiraceae bacterium 5_1_57FAA: 6 reactions and 10 genes.
The model file names no subsystems; reactions are grouped by the subsystem or pathway that their identifiers have in BiGG, VMH, KEGG or MetaCyc, so a group may be only a fragment of its pathway.

1. (R)-Glycerate:NAD+ oxidoreductase, EC 1.1.1.60
   NAD + Glycerate ⇌ Tartronate semialdehyde + NADH + H+  (cytosol)
   Genes: EGN36880.1 or EGN36835.1

2. (R)-Glycerate:NADP+ oxidoreductase, EC 1.1.1.60
   NADP + Glycerate ⇌ NADPH + H+ + Tartronate semialdehyde  (cytosol)
   Genes: EGN36880.1 or EGN36835.1

3. (R,R)-tartrate hydro-lyase (oxaloacetate-forming), EC 4.2.1.32
   Tartrate → H2O + Oxaloacetate  (cytosol)
   Genes: EGN30918.1 or EGN30919.1 or EGN38560.1

4. 4-hydroxy-2-oxoglutarate glyoxylate-lyase (pyruvate-forming), EC 4.1.3.16, 4.1.3.42
   4-Hydroxy-2-oxoglutarate ⇌ Pyruvate + Glyoxalate  (cytosol)
   Genes: (EGN33714.1 or EGN32724.1) and (EGN33714.1 or EGN32724.1)

5. Formate:NAD+ oxidoreductase, EC 1.17.1.9, 1.2.1.2
   NAD + Formate → NADH + CO2  (cytosol)
   Genes: EGN38460.1

6. 2-Phosphoglycolate phosphohydrolase, EC 3.1.3.18
   2-Phosphoglycolate + H2O → Glycolate + Phosphate  (cytosol)
   Genes: EGN30584.1 or EGN39700.1

Subsystem: Glyoxylate and dicarboxylate metabolism